Nicotinate and nicotinamide metabolism - Helicobacter pylori Shi470
KEGG pathway hps00760
Organism: Helicobacter pylori Shi470 (Prokaryotes > Bacteria > Campylobacterota > Helicobacter)
The steps and any description are KEGG's general ones. This genome's genes are matched to them by orthology.
Class: Metabolism > Metabolism of cofactors and vitamins

NAD biosynthesis, aspartate => quinolinate => NAD (module M00115, partly present):
1. L-Aspartate => Iminoaspartate. Reaction R00481 or R07410 or R07407. No gene is listed for this step.
2. Iminoaspartate => Quinolinate. Quinolinate + 2 H2O + Orthophosphate <=> Iminoaspartate + Glycerone phosphate (R04292, EC 2.5.1.72). Catalysed by quinolinate synthase: HPSH_07020.
3. Quinolinate => Nicotinate D-ribonucleotide. Nicotinate D-ribonucleotide + Diphosphate + CO2 <=> Quinolinate + 5-Phospho-alpha-D-ribose 1-diphosphate (R03348, EC 2.4.2.19). Catalysed by nicotinate-nucleotide pyrophosphorylase (carboxylating): HPSH_07015.
4. Nicotinate D-ribonucleotide <=> Deamino-NAD+. ATP + Nicotinate D-ribonucleotide <=> Diphosphate + Deamino-NAD+ (R03005, EC 2.7.7.18). Catalysed by nicotinate-nucleotide adenylyltransferase: HPSH_06915.
5. Deamino-NAD+ => NAD+. ATP + Deamino-NAD+ + Ammonia <=> AMP + Diphosphate + NAD+ (R00189, EC 6.3.1.5). Catalysed by NAD+ synthase: HPSH_01710.

Further reactions:
* Nicotinate D-ribonucleotide => Nicotinate D-ribonucleoside. Nicotinate D-ribonucleotide + H2O <=> Nicotinate D-ribonucleoside + Orthophosphate (R03346, EC 3.1.3.5). Catalysed by 5'/3'-nucleotidase: surE (HPSH_04900).
* Nicotinate D-ribonucleoside <=> Nicotinate. Nicotinate D-ribonucleoside + Orthophosphate <=> Nicotinate + alpha-D-Ribose 1-phosphate + H+ (R02295, EC 2.4.2.1). Catalysed by purine-nucleoside phosphorylase: HPSH_06105.
* Nicotinamide D-ribonucleotide <=> NAD+. ATP + Nicotinamide D-ribonucleotide <=> Diphosphate + NAD+ (R00137, EC 2.7.7.18). Catalysed by nicotinate-nucleotide adenylyltransferase: HPSH_06915.
* NAD+ => NADP+. ATP + NAD+ <=> ADP + NADP+ (R00104, EC 2.7.1.23). Catalysed by NAD+ kinase: HPSH_07935.
* NAD+ => Nicotinamide. NAD+ + Histone N6-acetyl-L-lysine + H2O <=> Nicotinamide + Histone-L-lysine + O-Acetyl-ADP-ribose + H+ (R10633, EC 2.3.1.286). Catalysed by NAD-dependent protein deacetylase/lipoamidase: HPSH_06525.
* NAD+ => Nicotinamide. NAD+ + Protein N6-acetyl-L-lysine + H2O <=> Nicotinamide + Protein lysine + O-Acetyl-ADP-ribose + H+ (R10634, EC 2.3.1.286). Catalysed by NAD-dependent protein deacetylase/lipoamidase: HPSH_06525.
* Nicotinamide D-ribonucleotide => Nicotinate D-ribonucleotide. Nicotinamide D-ribonucleotide + H2O <=> Nicotinate D-ribonucleotide + Ammonia (R02322, EC 3.5.1.42). Catalysed by nicotinamide-nucleotide amidase: HPSH_05015.
* Nicotinamide D-ribonucleotide => Nicotinamide-beta-riboside. Nicotinamide D-ribonucleotide + H2O <=> Nicotinamide-beta-riboside + Orthophosphate (R02323, EC 3.1.3.5). Catalysed by 5'/3'-nucleotidase: surE.
* Nicotinamide-beta-riboside <=> Nicotinamide. Nicotinamide-beta-riboside + Orthophosphate <=> Nicotinamide + alpha-D-Ribose 1-phosphate (R02294, EC 2.4.2.1). Catalysed by purine-nucleoside phosphorylase: HPSH_06105.

Compounds on the reference map, across all species:
NAD+; NADP+; Pyruvate; L-Aspartate; Glycerone phosphate; Fumarate; Nicotinamide; Propanoate; Succinate semialdehyde; Nicotinate; Nicotinamide D-ribonucleotide; Deamino-NAD+; 2,3-Dimethylmaleate; N-Methylnicotinate; 6-Hydroxynicotinate; (S)-6-Hydroxynicotine; 2,5-Dihydroxypyridine; Nicotinate D-ribonucleotide; 6-Hydroxypseudooxynicotine; Maleic acid; Maleamate; Methylitaconate; 1-Methylnicotinamide; 2-Methyleneglutarate; (R)-6-Hydroxynicotine; 2,6-Dihydroxypyridine; Nicotinamide-beta-riboside; 2,3,6-Trihydroxypyridine; (2R,3S)-2,3-Dimethylmalate; Quinolinate; 6-Oxo-1,4,5,6-tetrahydronicotinate; Nicotinurate; Iminoaspartate; Nicotinate D-ribonucleoside; N1-Methyl-2-pyridone-5-carboxamide; N1-Methyl-4-pyridone-5-carboxamide; 1-Methylpyrrolinium; 2,6-Dihydroxynicotinate; 2,6-Dihydroxypseudooxynicotine; 4-Methylaminobutyrate; (R,S)-Nicotine; 2,6-Dihydroxy-N-methylmyosmine; Blue pigment; 2-Formylglutarate; (S)-2-(Hydroxymethyl)glutarate; N-Formylmaleamic acid; 6-Hydroxy-3-succinoylpyridine
